AGORA2 Staphylococcus aureus subsp aureus VRS5: Drug metabolism
Organism: Staphylococcus aureus subsp aureus VRS5
4 reactions and 3 genes.

1. 5-aminosalicylic acid acetylation (AC5ASAe)
   5-Aminosalicylic Acid (Mesalamine) [extracellular space] + Acetyl-CoA [cytosol] -> N-Acetyl-5-Aminosalicylic Acid [extracellular space] + Coenzyme A [cytosol]
   Genes: 1116218.3.2542_49.peg

2. Glycerone Phosphate Phosphohydrolase (Fostamatinib) (ALKP_R788e)
   O2 [extracellular space] + R788 (Fostamatinib) [extracellular space] -> Carbon dioxide [extracellular space] + proton [cytosol] + hydrogenphosphate [cytosol] + R406 [extracellular space]
   Genes: 1116218.3.2472.peg

3. Cytidine Deaminase (Gemcitabine) (DFDCYTDD)
   Gemcitabine + Water + proton -> 2,2-Difluorodeoxyuridine + Ammonium  (cytosol)
   Genes: 1116218.3.1446.peg

4. 5-aminosalicylic acid acetylation (ISNZDAe)
   Acetyl-CoA [cytosol] + Isoniazid [extracellular space] <-> N-Acetylisoniazid [extracellular space] + Coenzyme A [cytosol]
   Genes: 1116218.3.2542_49.peg

Genes: 1116218.3.2542_49.peg, 1116218.3.2472.peg, 1116218.3.1446.peg